Transport, Outer Membrane Porin in Escherichia coli str. K-12 substr. MG1655 (part 1 of 2)
Subsystem of arg_ana (SBRG/MetPath), a genome-scale metabolic model of Escherichia coli str. K-12 substr. MG1655. It holds 270 reactions and 7 genes.

reaction | equation | compartment | EC | gene rule | PMID
(R)-Propane-1,2-diol transport via diffusion (extracellular to periplasm) | (R)-Propane-1,2-diol [extracellular space] <-> (R)-Propane-1,2-diol [periplasm] | several | - | phoE [b0241] or ompF [b0929] or ompN [b1377] or ompC [b2215] | -
(S)-Propane-1,2-diol transport via diffusion (extracellular to periplasm) | (S)-Propane-1,2-diol [extracellular space] <-> (S)-Propane-1,2-diol [periplasm] | several | - | phoE [b0241] or ompF [b0929] or ompN [b1377] or ompC [b2215] | -
23cAMP transport via diffusion (extracellular to periplasm) | 2',3'-Cyclic AMP [extracellular space] <-> 2',3'-Cyclic AMP [periplasm] | several | - | phoE [b0241] or ompF [b0929] or ompN [b1377] or ompC [b2215] | -
23cCMP transport via diffusion (extracellular to periplasm) | 2',3'-Cyclic CMP [extracellular space] <-> 2',3'-Cyclic CMP [periplasm] | several | - | phoE [b0241] or ompF [b0929] or ompN [b1377] or ompC [b2215] | -
23cGMP transport via diffusion (extracellular to periplasm) | 2',3'-Cyclic GMP [extracellular space] <-> 2',3'-Cyclic GMP [periplasm] | several | - | phoE [b0241] or ompF [b0929] or ompN [b1377] or ompC [b2215] | -
23cUMP transport via diffusion (extracellular to periplasm) | 2',3'-Cyclic UMP [extracellular space] <-> 2',3'-Cyclic UMP [periplasm] | several | - | phoE [b0241] or ompF [b0929] or ompN [b1377] or ompC [b2215] | -
2,3-diaminopropionate transport via diffusion | 2,3-diaminopropionate [extracellular space] <-> 2,3-diaminopropionate [periplasm] | several | - | phoE [b0241] or ompF [b0929] or ompN [b1377] or ompC [b2215] | -
Meso-2,6-Diaminoheptanedioate transport via diffusion (extracellular to periplasm) | Meso-2,6-Diaminoheptanedioate [extracellular space] <-> Meso-2,6-Diaminoheptanedioate [periplasm] | several | - | phoE [b0241] or ompF [b0929] or ompN [b1377] or ompC [b2215] | -
Dihydroxyphenylacetaldehyde transport via diffusion (extracellular to periplasm) | 3,4-Dihydroxyphenylacetaldehyde [extracellular space] <-> 3,4-Dihydroxyphenylacetaldehyde [periplasm] | several | - | phoE [b0241] or ompF [b0929] or ompN [b1377] or ompC [b2215] | -
3AMP transport via diffusion (extracellular to periplasm) | 3'-AMP [extracellular space] <-> 3'-AMP [periplasm] | several | - | phoE [b0241] or ompF [b0929] or ompN [b1377] or ompC [b2215] | -
3CMP transport via diffusion (extracellular to periplasm) | 3'-cmp [extracellular space] <-> 3'-cmp [periplasm] | several | - | phoE [b0241] or ompF [b0929] or ompN [b1377] or ompC [b2215] | -
3GMP transport via diffusion (extracellular to periplasm) | 3'-GMP [extracellular space] <-> 3'-GMP [periplasm] | several | - | ompF [b0929] or ompN [b1377] or ompC [b2215] or phoE [b0241] | -
3-hydroxypropionate transport via diffusion (extracellular to periplasm) | 3-Hydroxypropanoate [extracellular space] <-> 3-Hydroxypropanoate [periplasm] | several | - | ompN [b1377] or ompF [b0929] or ompC [b2215] or phoE [b0241] | -
LalaDgluMdap (tripeptide) transport via diffusion (extracellular to periplasm) | L-alanine-D-glutamate-meso-2,6-diaminoheptanedioate [extracellular space] <-> L-alanine-D-glutamate-meso-2,6-diaminoheptanedioate [periplasm] | several | - | phoE [b0241] or ompF [b0929] or ompN [b1377] or ompC [b2215] | -
3UMP transport via diffusion (extracellular to periplasm) | 3'-UMP [extracellular space] <-> 3'-UMP [periplasm] | several | - | phoE [b0241] or ompF [b0929] or ompN [b1377] or ompC [b2215] | -
4-hydroxyphenylacetaldehyde transport via diffusion (extracellular to periplasm) | 4-Hydroxyphenylacetaldehyde [extracellular space] <-> 4-Hydroxyphenylacetaldehyde [periplasm] | several | - | phoE [b0241] or ompF [b0929] or ompN [b1377] or ompC [b2215] | -
LalaDgluMdapDala (pentapeptide) transport via diffusion (extracellular to periplasm) | L-alanine-D-glutamate-meso-2,6-diaminoheptanedioate-D-alanine [extracellular space] <-> L-alanine-D-glutamate-meso-2,6-diaminoheptanedioate-D-alanine [periplasm] | several | - | phoE [b0241] or ompF [b0929] or ompN [b1377] or ompC [b2215] | -
5-Dehydro-D-gluconate transport via diffusion (extracellular to periplasm) | 5-Dehydro-D-gluconate [extracellular space] <-> 5-Dehydro-D-gluconate [periplasm] | several | - | phoE [b0241] or ompF [b0929] or ompC [b2215] or ompN [b1377] | -
5-Methylthio-D-ribose transport via proton diffusion (extracellular to periplasm) | 5-Methylthio-D-ribose [extracellular space] <-> 5-Methylthio-D-ribose [periplasm] | several | - | ompN [b1377] or ompF [b0929] or ompC [b2215] or phoE [b0241] | -
4-aminobutyrate transport via diffusion (extracellular to periplasm) | 4-Aminobutanoate [extracellular space] <-> 4-Aminobutanoate [periplasm] | several | - | phoE [b0241] or ompF [b0929] or ompN [b1377] or ompC [b2215] | -
Acetoacetate transport via diffusion (extracellular to periplasm) | Acetoacetate [extracellular space] <-> Acetoacetate [periplasm] | several | - | phoE [b0241] or ompF [b0929] or ompN [b1377] or ompC [b2215] | -
Acetaldehyde transport via diffusion (extracellular to periplasm) | Acetaldehyde [extracellular space] <-> Acetaldehyde [periplasm] | several | - | phoE [b0241] or ompF [b0929] or ompN [b1377] or ompC [b2215] | -
N-acetyl-D-galactosamine 1-phosphate transport via diffusion (extracellular to periplasm) | N-Acetyl-D-galactosamine 1-phosphate [extracellular space] <-> N-Acetyl-D-galactosamine 1-phosphate [periplasm] | several | - | phoE [b0241] or ompF [b0929] or ompN [b1377] or ompC [b2215] | -
N-acetyl-D-galactosamine transport via diffusion (extracellular to periplasm) | N-Acetyl-D-galactosamine [extracellular space] <-> N-Acetyl-D-galactosamine [periplasm] | several | - | phoE [b0241] or ompF [b0929] or ompN [b1377] or ompC [b2215] | -
N-acetyl-D-glucosamine 1-phosphate transport via diffusion (extracellular to periplasm) | N-Acetyl-D-glucosamine 1-phosphate [extracellular space] <-> N-Acetyl-D-glucosamine 1-phosphate [periplasm] | several | - | phoE [b0241] or ompF [b0929] or ompN [b1377] or ompC [b2215] | -
N-Acetyl-D-glucosamine transport via diffusion (extracellular to periplasm) | N-Acetyl-D-glucosamine [extracellular space] <-> N-Acetyl-D-glucosamine [periplasm] | several | - | phoE [b0241] or ompF [b0929] or ompN [b1377] or ompC [b2215] | -
N-acetyl-D-mannosamine transport via diffusion (extracellular to periplasm) | N-Acetyl-D-mannosamine [extracellular space] <-> N-Acetyl-D-mannosamine [periplasm] | several | - | phoE [b0241] or ompF [b0929] or ompN [b1377] or ompC [b2215] | -
N-acetylmuramate transport via diffusion (extracellular to periplasm) | N-Acetylmuramate [extracellular space] -> N-Acetylmuramate [periplasm] | several | - | phoE [b0241] or ompF [b0929] or ompN [b1377] or ompC [b2215] | -
O-Acetyl-L-serine transport via diffusion (extracellular to periplasm) | O-Acetyl-L-serine [extracellular space] <-> O-Acetyl-L-serine [periplasm] | several | - | ompN [b1377] or ompC [b2215] or phoE [b0241] or ompF [b0929] | -
Acetate transport via diffusion (extracellular to periplasm) | Acetate [extracellular space] <-> Acetate [periplasm] | several | - | phoE [b0241] or ompF [b0929] or ompN [b1377] or ompC [b2215] | -
Adenine transport via diffusion (extracellular to periplasm) | Adenine [extracellular space] <-> Adenine [periplasm] | several | - | phoE [b0241] or ompF [b0929] or ompN [b1377] or ompC [b2215] | -
Agmatine transport via diffusion (extracellular to periplasm) | Agmatine [extracellular space] <-> Agmatine [periplasm] | several | - | phoE [b0241] or ompF [b0929] or ompN [b1377] or ompC [b2215] | -
Alpha-ketoglutarate transport via diffusion (extracellular to periplasm) | 2-Oxoglutarate [extracellular space] <-> 2-Oxoglutarate [periplasm] | several | - | phoE [b0241] or ompF [b0929] or ompN [b1377] or ompC [b2215] | -
D-alanyl-D-alanine (DalaDala) transport via diffusion (extracellular to periplasm) | D-Alanyl-D-alanine [extracellular space] <-> D-Alanyl-D-alanine [periplasm] | several | - | phoE [b0241] or ompF [b0929] or ompN [b1377] or ompC [b2215] | -
L-alanine transport via diffusion (extracellular to periplasm) | L-Alanine [extracellular space] <-> L-Alanine [periplasm] | several | - | phoE [b0241] or ompF [b0929] or ompN [b1377] or ompC [b2215] | -
Allantoin transport via diffusion (extracellular to periplasm) | Allantoin [extracellular space] <-> Allantoin [periplasm] | several | - | phoE [b0241] or ompF [b0929] or ompN [b1377] or ompC [b2215] | -
Allose transport via diffusion (extracellular to periplasm) | D-Allose [extracellular space] <-> D-Allose [periplasm] | several | - | phoE [b0241] or ompF [b0929] or ompN [b1377] or ompC [b2215] | -
AMP transport via diffusion (extracellular to periplasm) | AMP [extracellular space] <-> AMP [periplasm] | several | - | ompC [b2215] or ompF [b0929] or ompN [b1377] or phoE [b0241] | -
GlcNAc-anhMurNAc transport via diffusion (extracellular to periplasm) | N-Acetyl-D-glucosamine(anhydrous)N-Acetylmuramic acid [extracellular space] <-> N-Acetyl-D-glucosamine(anhydrous)N-Acetylmuramic acid [periplasm] | several | - | phoE [b0241] or ompF [b0929] or ompN [b1377] or ompC [b2215] | -
Arbutin transport via diffusion (extracellular to periplasm) | Arbutin [extracellular space] -> Arbutin [periplasm] | several | - | ompC [b2215] or ompN [b1377] or phoE [b0241] or ompF [b0929] | -
L-arabinose transport via diffusion (extracellular to periplasm) | L-Arabinose [extracellular space] <-> L-Arabinose [periplasm] | several | - | phoE [b0241] or ompF [b0929] or ompN [b1377] or ompC [b2215] | -
L-arginine transport via diffusion (extracellular to periplasm) | L-Arginine [extracellular space] <-> L-Arginine [periplasm] | several | - | phoE [b0241] or ompF [b0929] or ompN [b1377] or ompC [b2215] | -
L-ascorbate transport via diffusion (extracellular to periplasm) | L-Ascorbate [extracellular space] <-> L-Ascorbate [periplasm] | several | - | phoE [b0241] or ompF [b0929] or ompN [b1377] or ompC [b2215] | -
L-asparagine transport via diffusion (extracellular to periplasm) | L-Asparagine [extracellular space] <-> L-Asparagine [periplasm] | several | - | phoE [b0241] or ompF [b0929] or ompN [b1377] or ompC [b2215] | -
Arsenite transport via diffusion (extracellular to periplasm) | Arsenite [extracellular space] <-> Arsenite [periplasm] | several | - | phoE [b0241] or ompF [b0929] or ompN [b1377] or ompC [b2215] | -
L-aspartate transport via diffusion (extracellular to periplasm) | L-Aspartate [extracellular space] <-> L-Aspartate [periplasm] | several | - | phoE [b0241] or ompF [b0929] or ompN [b1377] or ompC [b2215] | -
Beta-alanine transport via diffusion (extracellular to periplasm) | Beta-Alanine [extracellular space] <-> Beta-Alanine [periplasm] | several | - | phoE [b0241] or ompF [b0929] or ompN [b1377] or ompC [b2215] | -
Biotin transport via diffusion (extracellular to periplasm) | Biotin [extracellular space] <-> Biotin [periplasm] | several | - | ompC [b2215] or ompN [b1377] or phoE [b0241] or ompF [b0929] | -
Butanesulfonate transport via diffusion (extracellular to periplasm) | Butanesulfonate [extracellular space] <-> Butanesulfonate [periplasm] | several | - | phoE [b0241] or ompF [b0929] or ompN [b1377] or ompC [b2215] | -
Butyrate transport via diffusion (extracellular to periplasm) | Butyrate (n-C4:0) [extracellular space] <-> Butyrate (n-C4:0) [periplasm] | several | - | phoE [b0241] or ompF [b0929] or ompN [b1377] or ompC [b2215] | -
Calcium (Ca+2) transport via diffusion (extracellular to periplasm) | Calcium [extracellular space] <-> Calcium [periplasm] | several | 3.6.3.8 | phoE [b0241] or ompF [b0929] or ompN [b1377] or ompC [b2215] | -
Cadmium (Cd+2) transport via diffusion (extracellular to periplasm) | Cadmium [extracellular space] <-> Cadmium [periplasm] | several | - | phoE [b0241] or ompF [b0929] or ompN [b1377] or ompC [b2215] | -
L-Cysteinylglycine transport via diffusion (extracellular to periplasm) | Cys-Gly [extracellular space] <-> Cys-Gly [periplasm] | several | - | phoE [b0241] or ompF [b0929] or ompN [b1377] or ompC [b2215] | -
Choline transport via diffusion (extracellular to periplasm) | Choline [extracellular space] <-> Choline [periplasm] | several | - | phoE [b0241] or ompF [b0929] or ompN [b1377] or ompC [b2215] | -
Chitobiose transport via diffusion (extracellular to periplasm) | N,N'-diacetylchitobiose [extracellular space] <-> N,N'-diacetylchitobiose [periplasm] | several | - | ompC [b2215] or ompF [b0929] or ompN [b1377] or phoE [b0241] | -
Citrate transport via diffusion (extracellular to periplasm) | Citrate [extracellular space] <-> Citrate [periplasm] | several | - | phoE [b0241] or ompF [b0929] or ompN [b1377] or ompC [b2215] | -
Chloride (Cl-1) transport via diffusion (extracellular to periplasm) | Chloride [extracellular space] <-> Chloride [periplasm] | several | - | phoE [b0241] or ompF [b0929] or ompN [b1377] or ompC [b2215] | -
CMP transport via diffusion (extracellular to periplasm) | CMP [extracellular space] <-> CMP [periplasm] | several | - | phoE [b0241] or ompF [b0929] or ompN [b1377] or ompC [b2215] | -
Chloramphenicol transport via diffusion (extracellular to periplasm) | Chloramphenicol [extracellular space] <-> Chloramphenicol [periplasm] | several | - | ompN [b1377] or ompC [b2215] or ompF [b0929] or phoE [b0241] | -
CO2 transport via diffusion (extracellular to periplasm) | CO2 [extracellular space] <-> CO2 [periplasm] | several | - | phoE [b0241] or ompF [b0929] or ompN [b1377] or ompC [b2215] | -
Cobalt (Co+2) transport via diffusion (extracellular to periplasm) | Co2+ [extracellular space] <-> Co2+ [periplasm] | several | - | phoE [b0241] or ompF [b0929] or ompN [b1377] or ompC [b2215] | -
D-carnitine transport via diffusion (extracellular to periplasm) | D-Carnitine [extracellular space] <-> D-Carnitine [periplasm] | several | - | ompN [b1377] or ompC [b2215] or ompF [b0929] or phoE [b0241] | -
L-carnitine transport via diffusion (extracellular to periplasm) | L-Carnitine [extracellular space] <-> L-Carnitine [periplasm] | several | - | phoE [b0241] or ompF [b0929] or ompN [b1377] or ompC [b2215] | -
Cytosine transport via diffusion (extracellular to periplasm) | Cytosine [extracellular space] <-> Cytosine [periplasm] | several | - | phoE [b0241] or ompF [b0929] or ompN [b1377] or ompC [b2215] | -
Copper (Cu+2) transport via diffusion (extracellular to periplasm) | Cu2+ [extracellular space] <-> Cu2+ [periplasm] | several | - | ompC [b2215] or phoE [b0241] or ompF [b0929] or ompN [b1377] | -
Copper (Cu+1) transport via diffusion (extracellular to periplasm) | Cu+ [extracellular space] <-> Cu+ [periplasm] | several | - | phoE [b0241] or ompF [b0929] or ompN [b1377] or ompC [b2215] | -
Cyanide transport via diffusion (extracellular to periplasm) | Hydrogen cyanide [extracellular space] <-> Hydrogen cyanide [periplasm] | several | - | phoE [b0241] or ompF [b0929] or ompN [b1377] or ompC [b2215] | -
Cyanate transport via diffusion (extracellular to periplasm) | Cyanate [extracellular space] <-> Cyanate [periplasm] | several | - | phoE [b0241] or ompF [b0929] or ompN [b1377] or ompC [b2215] | -
D-cysteine transport via diffusion (extracellular to periplasm) | D-Cysteine [extracellular space] <-> D-Cysteine [periplasm] | several | - | phoE [b0241] or ompF [b0929] or ompN [b1377] or ompC [b2215] | -
L-cysteine transport via diffusion (extracellular to periplasm) | L-Cysteine [extracellular space] <-> L-Cysteine [periplasm] | several | - | phoE [b0241] or ompF [b0929] or ompN [b1377] or ompC [b2215] | -
Cytidine transport via diffusion (extracellular to periplasm) | Cytidine [extracellular space] <-> Cytidine [periplasm] | several | - | phoE [b0241] or ompF [b0929] or ompN [b1377] or ompC [b2215] | -
D-lactate transport via diffusion (extracellular to periplasm) | D-Lactate [extracellular space] <-> D-Lactate [periplasm] | several | - | phoE [b0241] or ompF [b0929] or ompN [b1377] or ompC [b2215] | -
D-Alanine transport via diffusion (extracellular to periplasm) | D-Alanine [extracellular space] <-> D-Alanine [periplasm] | several | - | phoE [b0241] or ompF [b0929] or ompN [b1377] or ompC [b2215] | -
DAMP transport via diffusion (extracellular to periplasm) | DAMP [extracellular space] <-> DAMP [periplasm] | several | - | phoE [b0241] or ompF [b0929] or ompN [b1377] or ompC [b2215] | -
1,5-Diaminopentane transport via diffusion (extracellular to periplasm) | 1,5-Diaminopentane [extracellular space] <-> 1,5-Diaminopentane [periplasm] | several | - | phoE [b0241] or ompF [b0929] or ompN [b1377] or ompC [b2215] | -
Decanoate transport via diffusion (extracellular to periplasm) | Decanoate (n-C10:0) [extracellular space] <-> Decanoate (n-C10:0) [periplasm] | several | - | phoE [b0241] or ompF [b0929] or ompN [b1377] or ompC [b2215] | -
DCMP transport via diffusion (extracellular to periplasm) | DCMP [extracellular space] <-> DCMP [periplasm] | several | - | phoE [b0241] or ompF [b0929] or ompN [b1377] or ompC [b2215] | -
2-dehydro-3-deoxy-D-gluconate transport via diffusion (extracellular to periplasm) | 2-Dehydro-3-deoxy-D-gluconate [extracellular space] <-> 2-Dehydro-3-deoxy-D-gluconate [periplasm] | several | - | ompF [b0929] or ompN [b1377] or ompC [b2215] or phoE [b0241] | -
DGMP transport via diffusion (extracellular to periplasm) | DGMP [extracellular space] <-> DGMP [periplasm] | several | - | phoE [b0241] or ompF [b0929] or ompN [b1377] or ompC [b2215] | -
Deoxyguanosine transport via diffusion (extracellular to periplasm) | Deoxyguanosine [extracellular space] <-> Deoxyguanosine [periplasm] | several | - | phoE [b0241] or ompF [b0929] or ompN [b1377] or ompC [b2215] | -
Dihydroxyacetone transport via diffusion (extracellular to periplasm) | Dihydroxyacetone [extracellular space] <-> Dihydroxyacetone [periplasm] | several | - | phoE [b0241] or ompF [b0929] or ompN [b1377] or ompC [b2215] | -
DIMP transport via diffusion (extracellular to periplasm) | DIMP [extracellular space] <-> DIMP [periplasm] | several | - | phoE [b0241] or ompF [b0929] or ompN [b1377] or ompC [b2215] | -
Deoxyinosine transport via diffusion (extracellular to periplasm) | Deoxyinosine [extracellular space] <-> Deoxyinosine [periplasm] | several | - | phoE [b0241] or ompF [b0929] or ompN [b1377] or ompC [b2215] | -
Dimethyl sulfoxide transport via diffusion (extracellular to periplasm) | Dimethyl sulfoxide [extracellular space] <-> Dimethyl sulfoxide [periplasm] | several | - | phoE [b0241] or ompF [b0929] or ompN [b1377] or ompC [b2215] | -
Dimethyl sulfide transport via diffusion (extracellular to periplasm) | Dimethyl sulfide [extracellular space] <-> Dimethyl sulfide [periplasm] | several | - | phoE [b0241] or ompF [b0929] or ompN [b1377] or ompC [b2215] | -
Dopamine transport via diffusion (extracellular to periplasm) | Dopamine [extracellular space] <-> Dopamine [periplasm] | several | - | phoE [b0241] or ompF [b0929] or ompN [b1377] or ompC [b2215] | -
Doxorubicin transport via diffusion (extracellular to periplasm) | Doxorubicin [extracellular space] <-> Doxorubicin [periplasm] | several | - | ompN [b1377] or ompC [b2215] or ompF [b0929] or phoE [b0241] | -
D-serine transport via diffusion (extracellular to periplasm) | D-Serine [extracellular space] <-> D-Serine [periplasm] | several | - | phoE [b0241] or ompF [b0929] or ompN [b1377] or ompC [b2215] | -
DTMP transport via diffusion (extracellular to periplasm) | DTMP [extracellular space] <-> DTMP [periplasm] | several | - | phoE [b0241] or ompF [b0929] or ompN [b1377] or ompC [b2215] | -
DUMP transport via diffusion (extracellular to periplasm) | DUMP [extracellular space] <-> DUMP [periplasm] | several | - | phoE [b0241] or ompF [b0929] or ompN [b1377] or ompC [b2215] | -
Ethanolamine transport via diffusion (extracellular) | Ethanolamine [extracellular space] <-> Ethanolamine [periplasm] | several | - | phoE [b0241] or ompF [b0929] or ompN [b1377] or ompC [b2215] | -
Ethanesulfonate transport via diffusion (extracellular to periplasm) | Ethanesulfonate [extracellular space] <-> Ethanesulfonate [periplasm] | several | - | phoE [b0241] or ompF [b0929] or ompN [b1377] or ompC [b2215] | -
Ethanol transport via diffusion (extracellular to periplasm) | Ethanol [extracellular space] <-> Ethanol [periplasm] | several | - | phoE [b0241] or ompF [b0929] or ompN [b1377] or ompC [b2215] | -
Fructose 6-phosphate transport via diffusion (extracellular to periplasm) | D-Fructose 6-phosphate [extracellular space] <-> D-Fructose 6-phosphate [periplasm] | several | - | phoE [b0241] or ompF [b0929] or ompN [b1377] or ompC [b2215] | -
Formaldehyde transport via diffusion (extracellular to periplasm) | Formaldehyde [extracellular space] <-> Formaldehyde [periplasm] | several | - | phoE [b0241] or ompF [b0929] or ompN [b1377] or ompC [b2215] | -
Iron (II) transport via diffusion (extracellular to periplasm) | Fe2+ [extracellular space] <-> Fe2+ [periplasm] | several | - | phoE [b0241] or ompF [b0929] or ompN [b1377] or ompC [b2215] | -
Iron (III) transport via diffusion (extracellular to periplasm) | Fe3+ [extracellular space] <-> Fe3+ [periplasm] | several | - | phoE [b0241] or ompF [b0929] or ompN [b1377] or ompC [b2215] | -
Formate transport via diffusion (extracellular to periplasm) | Formate [extracellular space] <-> Formate [periplasm] | several | - | phoE [b0241] or ompF [b0929] or ompN [b1377] or ompC [b2215] | -
Fructoselysine transporter via diffusion (extracellular) | Fructoselysine [extracellular space] <-> Fructoselysine [periplasm] | several | - | phoE [b0241] or ompF [b0929] or ompN [b1377] or ompC [b2215] | -
D-fructuronate transport via diffusion (extracellular) | D-Fructuronate [extracellular space] <-> D-Fructuronate [periplasm] | several | - | phoE [b0241] or ompF [b0929] or ompN [b1377] or ompC [b2215] | -
D-fructose transport via diffusion (extracellular to periplasm) | D-Fructose [extracellular space] <-> D-Fructose [periplasm] | several | - | phoE [b0241] or ompF [b0929] or ompN [b1377] or ompC [b2215] | -
L-fucose transport via diffusion (extracellular to periplasm) | L-Fucose [extracellular space] <-> L-Fucose [periplasm] | several | - | phoE [b0241] or ompF [b0929] or ompN [b1377] or ompC [b2215] | -
Fumarate transport via diffusion (extracellular to periplasm) | Fumarate [extracellular space] <-> Fumarate [periplasm] | several | - | phoE [b0241] or ompF [b0929] or ompN [b1377] or ompC [b2215] | -
Fusidic acid transport via diffusion (extracellular to periplasm) | Fusidic acid [extracellular space] <-> Fusidic acid [periplasm] | several | - | ompN [b1377] or ompC [b2215] or ompF [b0929] or phoE [b0241] | -
D-glucose 1-phosphate transport via diffusion | D-Glucose 1-phosphate [extracellular space] <-> D-Glucose 1-phosphate [periplasm] | several | - | phoE [b0241] or ompF [b0929] or ompN [b1377] or ompC [b2215] | -
Glycero-3-phosphocholine transport via diffusion (extracellular to periplasm) | Sn-Glycero-3-phosphocholine [extracellular space] <-> Sn-Glycero-3-phosphocholine [periplasm] | several | - | phoE [b0241] or ompF [b0929] or ompN [b1377] or ompC [b2215] | -
Glycero-3-phosphoethanolamine transport via diffusion (extracellular to periplasm) | Sn-Glycero-3-phosphoethanolamine [extracellular space] <-> Sn-Glycero-3-phosphoethanolamine [periplasm] | several | - | ompF [b0929] or ompN [b1377] or ompC [b2215] or phoE [b0241] | -
Glycerophoglycerol transport via diffusion (extracellular to periplasm) | Glycerophosphoglycerol [extracellular space] <-> Glycerophosphoglycerol [periplasm] | several | - | phoE [b0241] or ompF [b0929] or ompN [b1377] or ompC [b2215] | -
Glycero-3-phospho-1-inositol transport via diffusion (extracellular to periplasm) | Sn-Glycero-3-phospho-1-inositol [extracellular space] <-> Sn-Glycero-3-phospho-1-inositol [periplasm] | several | - | phoE [b0241] or ompF [b0929] or ompN [b1377] or ompC [b2215] | -
Glycerophosphserine transport via diffusion (extracellular to periplasm) | Glycerophosphoserine [extracellular space] <-> Glycerophosphoserine [periplasm] | several | - | phoE [b0241] or ompF [b0929] or ompN [b1377] or ompC [b2215] | -
Glucose 6-phosphate transport via diffusion (extracellular to periplasm) | D-Glucose 6-phosphate [extracellular space] <-> D-Glucose 6-phosphate [periplasm] | several | - | phoE [b0241] or ompF [b0929] or ompN [b1377] or ompC [b2215] | -
D-galactose 1-phosphate transport via diffusion (extracellular to periplasm) | Alpha-D-Galactose 1-phosphate [extracellular space] <-> Alpha-D-Galactose 1-phosphate [periplasm] | several | - | phoE [b0241] or ompF [b0929] or ompN [b1377] or ompC [b2215] | -
Beta D-galactose transport via diffusion (extracellular to periplasm) | Beta D-Galactose [extracellular space] <-> Beta D-Galactose [periplasm] | several | - | phoE [b0241] or ompF [b0929] or ompN [b1377] or ompC [b2215] | -
L-galactonate transport via diffusion (extracellular to periplasm) | L-Galactonate [extracellular space] <-> L-Galactonate [periplasm] | several | - | ompC [b2215] or ompN [b1377] or ompF [b0929] or phoE [b0241] | -
D-galactonate transport via diffusion (extracellular to periplasm) | D-Galactonate [extracellular space] <-> D-Galactonate [periplasm] | several | - | phoE [b0241] or ompF [b0929] or ompN [b1377] or ompC [b2215] | -
D-galactarte transport via diffusion (extracellular to periplasm) | D-Galactarate [extracellular space] <-> D-Galactarate [periplasm] | several | - | phoE [b0241] or ompF [b0929] or ompN [b1377] or ompC [b2215] | -
Galactitol transport via diffusion (extracellular to periplasm) | Galactitol [extracellular space] <-> Galactitol [periplasm] | several | - | phoE [b0241] or ompF [b0929] or ompN [b1377] or ompC [b2215] | -
D-galacturonate transport via diffusion (extracellular to periplasm) | D-Galacturonate [extracellular space] <-> D-Galacturonate [periplasm] | several | - | phoE [b0241] or ompF [b0929] or ompN [b1377] or ompC [b2215] | -
D-galactose transport via diffusion (extracellular to periplasm) | D-Galactose [extracellular space] <-> D-Galactose [periplasm] | several | - | phoE [b0241] or ompF [b0929] or ompN [b1377] or ompC [b2215] | -
D-glucosamine 6-phosphate transport via diffusion (extracellular to periplasm) | D-Glucosamine 6-phosphate [extracellular space] <-> D-Glucosamine 6-phosphate [periplasm] | several | - | phoE [b0241] or ompF [b0929] or ompN [b1377] or ompC [b2215] | -
D-glucosamine transport via diffusion (extracellular to periplasm) | D-Glucosamine [extracellular space] <-> D-Glucosamine [periplasm] | several | - | phoE [b0241] or ompF [b0929] or ompN [b1377] or ompC [b2215] | -
Gamma-butyrobetaine transport via diffusion (extracellular to periplasm) | Gamma-butyrobetaine [extracellular space] <-> Gamma-butyrobetaine [periplasm] | several | - | phoE [b0241] or ompF [b0929] or ompN [b1377] or ompC [b2215] | -
GDP transport via diffusion (extracellular to periplasm) | GDP [extracellular space] <-> GDP [periplasm] | several | - | ompN [b1377] or ompC [b2215] or ompF [b0929] or phoE [b0241] | -
D-gluconate transport via diffusion (extracellular to periplasm) | D-Gluconate [extracellular space] <-> D-Gluconate [periplasm] | several | - | phoE [b0241] or ompF [b0929] or ompN [b1377] or ompC [b2215] | -
D-glucarate transport via diffusion (extracellular to periplasm) | D-Glucarate [extracellular space] <-> D-Glucarate [periplasm] | several | - | phoE [b0241] or ompF [b0929] or ompN [b1377] or ompC [b2215] | -
D-glucuronate 1-phosphate transport via diffusion (extracellular to periplasm) | D-Glucuronate 1-phosphate [extracellular space] <-> D-Glucuronate 1-phosphate [periplasm] | several | - | phoE [b0241] or ompF [b0929] or ompN [b1377] or ompC [b2215] | -
D-glucuronat transport via diffusion (extracellular to periplasm) | D-Glucuronate [extracellular space] <-> D-Glucuronate [periplasm] | several | - | phoE [b0241] or ompF [b0929] or ompN [b1377] or ompC [b2215] | -
Glucose transport via diffusion (extracellular to periplasm) | D-Glucose [extracellular space] <-> D-Glucose [periplasm] | several | - | phoE [b0241] or ompF [b0929] or ompN [b1377] or ompC [b2215] | -
L-glutamine transport via diffusion (extracellular to periplasm) | L-Glutamine [extracellular space] <-> L-Glutamine [periplasm] | several | - | phoE [b0241] or ompF [b0929] or ompN [b1377] or ompC [b2215] | -
L-glutamate transport via diffusion (extracellular to periplasm) | L-Glutamate [extracellular space] <-> L-Glutamate [periplasm] | several | - | phoE [b0241] or ompF [b0929] or ompN [b1377] or ompC [b2215] | -
Glyceraldehyde transport via diffusion (extracellular to periplasm) | D-Glyceraldehyde [extracellular space] <-> D-Glyceraldehyde [periplasm] | several | - | phoE [b0241] or ompF [b0929] or ompN [b1377] or ompC [b2215] | -
Glycine betaine transport via diffusion (extracellular to periplasm) | Glycine betaine [extracellular space] <-> Glycine betaine [periplasm] | several | - | phoE [b0241] or ompF [b0929] or ompN [b1377] or ompC [b2215] | -
Glycerol-2-phosphate transport via diffusion (extracellular to periplasm) | Glycerol 2-phosphate [extracellular space] <-> Glycerol 2-phosphate [periplasm] | several | - | ompC [b2215] or phoE [b0241] or ompF [b0929] or ompN [b1377] | -